# Butanoate metabolism - Haemophilus influenzae CGSHiCZ412602
KEGG pathway hia00650
Organism: Haemophilus influenzae CGSHiCZ412602 (Prokaryotes > Bacteria > other Gammaproteobacteria > Haemophilus)
Derived from the reference map by orthology, which does not show that the pathway is active here.
Class: Metabolism > Carbohydrate metabolism

## Reactions
- Succinate <=> Fumarate. Quinone + Succinate <=> Hydroquinone + Fumarate (R02164, EC 1.3.5.1). Catalysed by succinate dehydrogenase flavoprotein subunit: frdA (H733_1612); succinate dehydrogenase iron-sulfur subunit: frdB (H733_1613); succinate dehydrogenase subunit C: frdC (H733_1614); succinate dehydrogenase subunit D: frdD (H733_1615).
- Pyruvate => Acetyl-CoA. Acetyl-CoA + Formate <=> CoA + Pyruvate (R00212, EC 2.3.1.54). Catalysed by formate C-acetyltransferase: H733_0064.
- Pyruvate => (S)-2-Acetolactate. (S)-2-Acetolactate + CO2 <=> 2 Pyruvate (R00226, EC 2.2.1.6). Catalysed by acetolactate synthase I/II/III large subunit: H733_1173; acetolactate synthase I/III small subunit: ilvH (H733_1172).
